One subsystem of 765963.4 (emmamglass/PATHGENN), a genome-scale metabolic model of Helicobacter pylori PeCan4: 4 reactions and 5 genes.
The model file names no subsystems; reactions are grouped by the subsystem or pathway that their identifiers have in BiGG, VMH, KEGG or MetaCyc, so a group may be only a fragment of its pathway.
Identifiers like hpc:HPPC_07235 are KEGG genes, often of other species, which seem to stand in for this genome's matching genes.

reaction | equation | compartment | EC | gene rule | PMID
4-Hydroxybenzoate Carboxy-Lyase (Phenol-Forming) | 4-Hydroxybenzoate + H+ => Phenol + CO2 | cytosol | 4.1.1.61 | hpc:HPPC_07235 | -
vanillin:NAD oxidoreductase | Vanillin + H2O + NAD <=> Vanillate + NADH + 2 H+ | cytosol | 1.2.1.67 | phr:C6569_00880 | -
Acylamide aminohydrolase | Benzamide + H2O => Benzoate + NH3 | cytosol | 3.5.1.4 | hpc:HPPC_01490 or vei:Veis_0353 | -
Benzoyl phosphate phosphohydrolase | Benzoyl phosphate + H2O => Phosphate + H+ + Benzoate | cytosol | 3.6.1.7 | kol:Kole_0583 | -

Genes: hpc:HPPC_07235, phr:C6569_00880, hpc:HPPC_01490, vei:Veis_0353, kol:Kole_0583

Subsystem: Aminobenzoate degradation